One subsystem of Shewanella_sp_S8_bc8_testmultiplegenomes (TheMEMOLab/SalmonMicrobialGenomeAtlas_SMGA), a genome-scale metabolic model of Shewanella sp. S8: 9 reactions and 12 genes.

reaction | equation | compartment | EC | gene rule | PMID
Fumarylacetoacetase | 4-fumarylacetoacetate(2-) + Water → Acetoacetate + Fumarate + proton | cytosol | 3.7.1.2 | Shewanella_sp._S8_bc8__testmultiplegenomes.RAST.CDS.3838 | -
Arogenate dehydrogenase (NAD+) | L-Arogenate + Nicotinamide adenine dinucleotide ⇌ Carbon dioxide + Nicotinamide adenine dinucleotide - reduced + L-tyrosine | cytosol | - | Shewanella_sp._S8_bc8__testmultiplegenomes.RAST.CDS.4078 | -
2-iminoacetate synthase | S-Adenosyl-L-methionine + Nicotinamide adenine dinucleotide phosphate - reduced + L-tyrosine ⇌ 5-Deoxyadenosine + proton + Iminoglycine + L-methionine + Nicotinamide adenine dinucleotide phosphate + p-Cresol | cytosol | - | Shewanella_sp._S8_bc8__testmultiplegenomes.RAST.CDS.2998 | -
Tyrosine Transaminase | 2-Oxoglutarate + L-tyrosine ⇌ 3-(4-hydroxyphenyl)pyruvate + L-glutamate | cytosol | 2.6.1.1, 2.6.1.5, 2.6.1.57 | Shewanella_sp._S8_bc8__testmultiplegenomes.RAST.CDS.3216 or Shewanella_sp._S8_bc8__testmultiplegenomes.RAST.CDS.3216 or (Shewanella_sp._S8_bc8__testmultiplegenomes.RAST.CDS.3031 or Shewanella_sp._S8_bc8__testmultiplegenomes.RAST.CDS.3216 or Shewanella_sp._S8_bc8__testmultiplegenomes.RAST.CDS.3333 or Shewanella_sp._S8_bc8__testmultiplegenomes.RAST.CDS.1827) or Shewanella_sp._S8_bc8__testmultiplegenomes.RAST.CDS.2913 | -
4-Hydroxyphenylpyruvate:Oxygen Oxidoreductase | 3-(4-hydroxyphenyl)pyruvate + O2 → Carbon dioxide + homogentisate | cytosol | 1.13.11.27 | Shewanella_sp._S8_bc8__testmultiplegenomes.RAST.CDS.2652 | -
Homogentisate:Oxygen 1, 2-Oxidoreductase (Decyclizing) | homogentisate + O2 → 4-maleylacetoacetate + proton | cytosol | 1.13.11.5 | Shewanella_sp._S8_bc8__testmultiplegenomes.RAST.CDS.2653 | -
prephenate dehydrogenase | Nicotinamide adenine dinucleotide + Prephenate → 3-(4-hydroxyphenyl)pyruvate + Carbon dioxide + Nicotinamide adenine dinucleotide - reduced | cytosol | 1.3.1.12 | Shewanella_sp._S8_bc8__testmultiplegenomes.RAST.CDS.4078 or Shewanella_sp._S8_bc8__testmultiplegenomes.RAST.CDS.3032 | -
PrephenateNADP+ oxidoreductase(decarboxylating) | Nicotinamide adenine dinucleotide phosphate + Prephenate → 3-(4-hydroxyphenyl)pyruvate + Carbon dioxide + Nicotinamide adenine dinucleotide phosphate - reduced | cytosol | 1.3.1.13 | Shewanella_sp._S8_bc8__testmultiplegenomes.RAST.CDS.4078 | -
S-Formylglutathione Hydralase | S-formylglutathionate(1-) + Water → Formate + Reduced glutathione + proton | cytosol | - | Shewanella_sp._S8_bc8__testmultiplegenomes.RAST.CDS.2934 | -

Genes: Shewanella_sp._S8_bc8__testmultiplegenomes.RAST.CDS.2998, Shewanella_sp._S8_bc8__testmultiplegenomes.RAST.CDS.2652, Shewanella_sp._S8_bc8__testmultiplegenomes.RAST.CDS.3838, Shewanella_sp._S8_bc8__testmultiplegenomes.RAST.CDS.2653, Shewanella_sp._S8_bc8__testmultiplegenomes.RAST.CDS.4078, Shewanella_sp._S8_bc8__testmultiplegenomes.RAST.CDS.3032, Shewanella_sp._S8_bc8__testmultiplegenomes.RAST.CDS.2934, Shewanella_sp._S8_bc8__testmultiplegenomes.RAST.CDS.3216, Shewanella_sp._S8_bc8__testmultiplegenomes.RAST.CDS.3031, Shewanella_sp._S8_bc8__testmultiplegenomes.RAST.CDS.3333, Shewanella_sp._S8_bc8__testmultiplegenomes.RAST.CDS.1827, Shewanella_sp._S8_bc8__testmultiplegenomes.RAST.CDS.2913

Subsystem: Tyrosine metabolism